One subsystem of Path2Models BMID000000141116, a genome-scale metabolic model of Thermotoga neapolitana (strain ATCC 49049 / DSM 4359 / NS-E): 22 reactions and 40 genes.
The model assigns no subsystems; reactions are grouped by the KEGG pathway of their KEGG reaction, so a group may be only a fragment of its pathway. Arrows are two-way because the pipeline did not curate directions.

- H2O + L-glutamine zwitterion + 5-phosphoribosyl diphosphate <-> diphosphate(3-) + 5-phosphonato-D-ribosylaminium(1-) + L-glutamate in the intracellular. 5-phosphoribosylamine:diphosphate phospho-alpha-D-ribosyltransferase (glutamate-amidating) (EC 2.4.2.14), encoded by CTN_1327 or MetaCyc_GJFG_1372_MONOMER. KEGG R01072.
- H2O + 2 ATP + L-glutamine zwitterion + bicarbonate <-> 2 H(+) + carbamoyl phosphate(2-) + 2 ADP + L-glutamate + phosphate in the intracellular. hydrogen-carbonate:L-glutamine amido-ligase (ADP-forming, carbamate-phosphorylating) (EC 6.3.5.5), encoded by CTN_0110 or CTN_0111 or CTN_1820 or MetaCyc_GJFG_111_MONOMER or MetaCyc_GJFG_112_MONOMER. KEGG R00575.
- H(+) + N-carbamoyl-L-aspartate(2-) + phosphate <-> carbamoyl phosphate(2-) + L-aspartate(1-) in the intracellular. carbamoyl-phosphate:L-aspartate carbamoyltransferase (EC 2.1.3.2), encoded by CTN_0816 or MetaCyc_GJFG_843_MONOMER. KEGG R01397.
- H(+) + IMP(2-) + L-aspartate(1-) + GTP <-> 2 H(+) + GDP(2-) + N(6)-(1,2-dicarboxylatoethyl)-AMP(4-) + phosphate in the intracellular. IMP:L-aspartate ligase (GDP-forming) (EC 6.3.4.4), encoded by CTN_1471 or MetaCyc_GJFG_1518_MONOMER. KEGG R01135.
- AMP + fumarate(2-) <-> N(6)-(1,2-dicarboxylatoethyl)-AMP(4-) in the intracellular. N6-(1,2-dicarboxyethyl)AMP AMP-lyase (fumarate-forming) (EC 4.3.2.2), encoded by CTN_1472 or MetaCyc_GJFG_1519_MONOMER. KEGG R01083.
- oxaloacetate + L-glutamate <-> 2-oxoglutarate + L-aspartate(1-) in the intracellular. L-Aspartate:2-oxoglutarate aminotransferase (EC 2.6.1.1), encoded by CTN_0885 or CTN_1319 or MetaCyc_GJFG_915_MONOMER or MetaCyc_GJFG_1230_MONOMER or MetaCyc_GJFG_1364_MONOMER. KEGG R00355.
- H(+) + 2-oxoglutarate + L-glutamine zwitterion + NADPH <-> NADP(+) + 2 L-glutamate in the intracellular. L-Glutamate:NADP+ oxidoreductase (transaminating) (EC 1.4.1.13), encoded by CTN_0818 or CTN_1354 or CTN_0885 or CTN_1319 or CTN_1563 or MetaCyc_GJFG_283_MONOMER or MetaCyc_GJFG_286_MONOMER. KEGG R00114.
- H(+) + NADH(2-) + 2-oxoglutarate + L-glutamine zwitterion <-> NAD(+) + 2 L-glutamate in the intracellular. L-glutamate:NAD+ oxidoreductase (transaminating) (EC 1.4.1.14), encoded by CTN_0818 or CTN_1354 or CTN_0885 or CTN_1319 or CTN_1563. KEGG R00093.
- H2O + NAD(+) + L-glutamate <-> H(+) + NADH(2-) + NH4(+) + 2-oxoglutarate in the intracellular. L-glutamate:NAD+ oxidoreductase (deaminating) (EC 1.4.1.2, 1.4.1.3, 1.4.1.4), encoded by CTN_1563 or CTN_0818 or CTN_0885 or CTN_1319 or CTN_1354 or MetaCyc_GJFG_1610_MONOMER. KEGG R00243.
- H2O + NADP(+) + L-glutamate <-> H(+) + NH4(+) + 2-oxoglutarate + NADPH in the intracellular. L-Glutamate:NADP+ oxidoreductase (deaminating) (EC 1.4.1.13, 1.4.1.2, 1.4.1.3, 1.4.1.4), encoded by CTN_1563 or CTN_0818 or CTN_0885 or CTN_1319 or CTN_1354 or MetaCyc_GJFG_283_MONOMER or MetaCyc_GJFG_286_MONOMER or MetaCyc_GJFG_1610_MONOMER. KEGG R00248.
- pyruvate + L-glutamate <-> 2-oxoglutarate + L-alanine zwitterion in the intracellular. L-Alanine:2-oxoglutarate aminotransferase (EC 2.6.1.2), encoded by CTN_0885 or CTN_1319. KEGG R00258.
- NH4(+) + fumarate(2-) <-> L-aspartate(1-) in the intracellular. L-Aspartate ammonia-lyase (EC 3.5.1.38, 4.3.1.1), encoded by CTN_0228 or MetaCyc_GJFG_238_MONOMER. KEGG R00490.
- H(+) + diphosphate(3-) + AMP + (N(omega)-L-arginino)succinate(1-) <-> L-citrulline zwitterion + ATP + L-aspartate(1-) in the intracellular. L-Citrulline:L-aspartate ligase (AMP-forming) (EC 6.3.4.5), encoded by CTN_1184 or MetaCyc_GJFG_1223_MONOMER. KEGG R01954.
- H2O + ATP + L-glutamine zwitterion + L-aspartate(1-) <-> H(+) + diphosphate(3-) + AMP + L-asparagine zwitterion + L-glutamate in the intracellular. L-aspartate:L-glutamine amido-ligase (AMP-forming) (EC 6.3.5.4), encoded by CTN_0818 or CTN_1354. KEGG R00578.
- NH4(+) + L-aspartate(1-) <-> L-asparagine zwitterion + H2O in the intracellular. L-Asparagine amidohydrolase (EC 3.5.1.1, 3.5.1.38, 3.5.5.4), no gene assigned. KEGG R00485.
- H(+) + L-glutamine zwitterion + ADP + phosphate <-> NH4(+) + ATP + L-glutamate in the intracellular. L-Glutamate:ammonia ligase (ADP-forming) (EC 6.3.1.2), encoded by CTN_1633 or MetaCyc_GJFG_1680_MONOMER. KEGG R00253.
- L-glutamine zwitterion + beta-D-fructofuranose 6-phosphate(2-) <-> 2-ammonio-2-deoxy-D-glucopyranose 6-phosphate(1-) + L-glutamate in the intracellular. L-glutamine:D-fructose-6-phosphate isomerase (deaminating) (EC 2.6.1.16), encoded by CTN_0540 or CTN_1764 or CTN_0181 or MetaCyc_GJFG_566_MONOMER or MetaCyc_GJFG_1814_MONOMER. KEGG R00768.
- H2O + L-glutamine zwitterion <-> NH4(+) + L-glutamate in the intracellular. L-Glutamine amidohydrolase (EC 1.4.1.13, 1.4.7.1, 3.5.1.2, 3.5.1.38, 4.3.3.6, 6.3.5.4, 6.3.5.5), encoded by CTN_1633 or MetaCyc_GJFG_111_MONOMER or MetaCyc_GJFG_112_MONOMER or MetaCyc_GJFG_205_MONOMER or MetaCyc_GJFG_283_MONOMER or MetaCyc_GJFG_286_MONOMER or MetaCyc_GJFG_1556_MONOMER. KEGG R00256.
- 3 H(+) + carbamoyl phosphate(2-) + 2 ADP + phosphate <-> CO(2) + NH4(+) + H2O + 2 ATP in the intracellular. Carbon-dioxide:ammonia ligase (ADP-forming,carbamate-phosphorylating) (EC 6.3.4.16), encoded by MetaCyc_GJFG_111_MONOMER. KEGG R00149.
- 2 H(+) + NADH(2-) + succinate(2-) <-> 4-oxobutanoate + H2O + NAD(+) in the intracellular. Succinate-semialdehyde:NAD+ oxidoreductase (EC 1.2.1.16, 1.2.1.24), encoded by CTN_0372. KEGG R00713.
- 2 H(+) + succinate(2-) + NADPH <-> 4-oxobutanoate + H2O + NADP(+) in the intracellular. Succinate-semialdehyde:NADP+ oxidoreductase (EC 1.2.1.16, 1.2.1.79), encoded by CTN_0372. KEGG R00714.
- L-argininium(1+) + fumarate(2-) <-> (N(omega)-L-arginino)succinate(1-) in the intracellular. 2-(Nomega-L-arginino)succinate arginine-lyase (fumarate-forming) (EC 4.3.2.1), encoded by CTN_1183 or MetaCyc_GJFG_1222_MONOMER. KEGG R01086.

Subsystem: Alanine, aspartate and glutamate metabolism